One subsystem of allOutput (diCenzo-GC/S_meliloti_pSymA_swapping), a genome-scale metabolic model of an organism or community that the file does not name: 44 reactions and 32 genes.
The model file names no subsystems; reactions are grouped by the subsystem or pathway that their identifiers have in BiGG, VMH, KEGG or MetaCyc, so a group may be only a fragment of its pathway.

reaction | equation | compartment | EC | gene rule | PMID
S-Adenosyl-L-methionine:1-precorrin-6Y C5,15-methyltransferase | 2 S-Adenosyl-L-methionine + Precorrin 6B ⇌ 2 H+ + CO2 + 2 S-Adenosyl-homocysteine + Precorrin 8 | cytosol | 2.1.1.132 | Annotated_BL225C.CDS.2965 or Annotated_BL225C.CDS.2965 | -
S-Adenosyl-L-methionine:precorrin-3B C17-methyltransferase | S-Adenosyl-L-methionine + Precorrin 3B ⇌ 2 H+ + S-Adenosyl-homocysteine + Precorrin 4 | cytosol | 2.1.1.131 | Annotated_BL225C.CDS.8892 or Annotated_BL225C.CDS.9883 | -
precorrin-3B C17-methyltransferase | S-Adenosyl-L-methionine + Cobalt-precorrin 3 ⇌ H+ + S-Adenosyl-homocysteine + Cobalt-precorrin 4 | cytosol | 2.1.1.131 | Annotated_BL225C.CDS.8892 or Annotated_BL225C.CDS.9883 | -
rxn07588 | S-Adenosyl-L-methionine + Cobalt-precorrin 6B ⇌ H+ + S-Adenosyl-homocysteine + Cobalt-precorrin 7 | cytosol | 2.1.1.-, 2.1.1.132 | Annotated_BL225C.CDS.2965 | -
rxn07589 | S-Adenosyl-L-methionine + Cobalt-precorrin 7 ⇌ CO2 + S-Adenosyl-homocysteine + Cobalt-precorrin 8 | cytosol | 2.1.1.196 | Annotated_BL225C.CDS.2965 | -
S-Adenosyl-L-methionine:uroporphyrin-III C-methyltransferase | 2 S-Adenosyl-L-methionine + UroporphyrinogenIII ⇌ 2 H+ + 2 S-Adenosyl-homocysteine + Precorrin 2 | cytosol | 2.1.1.107 | Annotated_BL225C.CDS.8241 or Annotated_BL225C.CDS.5575 or Annotated_BL225C.CDS.8891 | -
S-Adenosyl-L-methionine:precorrin-4 C20-methyltransferase | H+ + S-Adenosyl-L-methionine + Precorrin 2 ⇌ S-Adenosyl-homocysteine + Precorrin 3A | cytosol | 2.1.1.130 | Annotated_BL225C.CDS.9884 | -
S-adenosyl-L-methionine:precorrin-4 C11 methyltransferase | S-Adenosyl-L-methionine + Precorrin 4 ⇌ H+ + S-Adenosyl-homocysteine + Precorrin 5 | cytosol | 2.1.1.133 | Annotated_BL225C.CDS.9880 | -
Precorrin 5 <=> Precorrin 6X | H2O + S-Adenosyl-L-methionine + Precorrin 5 ⇌ 2 H+ + Acetate + S-Adenosyl-homocysteine + Precorrin 6A | cytosol | 2.1.1.152 | Annotated_BL225C.CDS.9887 | -
cobalt-precorrin-4 methyltransferase | S-Adenosyl-L-methionine + Cobalt-precorrin 4 ⇌ S-Adenosyl-homocysteine + Cobalt-precorrin 5 | cytosol | 2.1.1.133 | Annotated_BL225C.CDS.9880 | -
rxn07586 | H2O + Cobalt-precorrin 5 ⇌ H+ + Acetaldehyde + Cobalt-precorrin 5B | cytosol | 3.7.1.12 | Annotated_BL225C.CDS.8892 | -
precorrin-6Y:NADP+ oxidoreductase | NADP + Precorrin 6B ⇌ NADPH + H+ + Precorrin 6A | cytosol | 1.3.1.54 | Annotated_BL225C.CDS.9882 | -
S-Adenosyl-L-methionine:uroporphyrin-III C-methyltransferase | NAD + Precorrin 2 ⇌ NADH + H+ + Sirohydrochlorin | cytosol | 1.3.1.76 | (Annotated_BL225C.CDS.8241 or Annotated_BL225C.CDS.5575 or Annotated_BL225C.CDS.8891) or (Annotated_BL225C.CDS.8241 or Annotated_BL225C.CDS.5575) | -
S-Adenosyl-L-methionine:uroporphyrin-III C-methyltransferase | 2 H+ + Siroheme ⇌ Fe2+ + Sirohydrochlorin | cytosol | 4.99.1.4 | Annotated_BL225C.CDS.8241 or Annotated_BL225C.CDS.5575 | -
Protoporphyrin ferro-lyase | Fe2+ + Protoporphyrin ⇌ 2 H+ + Heme | cytosol | 4.99.1.1 | Annotated_BL225C.CDS.9767 | -
Heme O synthase | H2O + Farnesyldiphosphate + Heme ⇌ PPi + hemeO | cytosol | 2.5.1.- | Annotated_BL225C.CDS.566 | -
precorrin-8X methylmutase | Cobalt-precorrin 8 ⇌ Cobyrinate | cytosol | 5.4.1.2, 5.4.99.60 | Annotated_BL225C.CDS.9885 | -
rxn06979 | 2 H2O + 2 ATP + 2 L-Glutamine + Cobyrinate ⇌ 2 H+ + 2 Phosphate + 2 ADP + 2 L-Glutamate + Cob(II)yrinate diamide | cytosol | 6.3.5.11 | Annotated_BL225C.CDS.8890 | -
adenosylcobyric acid synthase (glutamine-hydrolysing) | 4 H2O + 4 ATP + 4 L-Glutamine + Adenosyl cobyrinate diamide ⇌ 4 H+ + 4 Phosphate + 4 ADP + 4 L-Glutamate + Adenosylcobyric acid | cytosol | 6.3.5.10 | Annotated_BL225C.CDS.8909 | -
adenosylcobyric acid:(R)-1-aminopropan-2-yl phosphate ligase | ATP + Adenosylcobyric acid + (R)-1-Aminopropan-2-yl phosphate ⇌ 2 H+ + Phosphate + ADP + Adenosyl cobinamide phosphate | cytosol | 6.3.1.10 | Annotated_BL225C.CDS.8888 | -
Adenosyl cobinamide kinase | ATP + Adenosyl cobinamide ⇌ H+ + ADP + Adenosyl cobinamide phosphate | cytosol | 2.7.1.156 | Annotated_BL225C.CDS.8905 | -
Adenosyl cobinamide phosphate guanyltransferase | H+ + Adenosyl cobinamide phosphate + GTP ⇌ PPi + Adenosylcobinamide-GDP | cytosol | 2.7.7.62 | Annotated_BL225C.CDS.8905 | -
Adenosylcobalamin 5'-phosphate synthase | alpha-Ribazole + Adenosylcobinamide-GDP ⇌ Calomide + GMP | cytosol | 2.7.8.26 | Annotated_BL225C.CDS.8769 | -
cob(I)alamin adenosyltransferase | ATP + Cbl ⇌ Calomide + Triphosphate | cytosol | 2.5.1.17 | Annotated_BL225C.CDS.8902 or Annotated_BL225C.CDS.9604 | -
ATP:cob(I)yrinic acid-a,c-diamide Cobeta-adenosyltransferase | ATP + Cob(I)yrinate diamide ⇌ Triphosphate + Adenosyl cobyrinate diamide | cytosol | 2.5.1.17 | Annotated_BL225C.CDS.8902 or Annotated_BL225C.CDS.9604 | -
ATP:cobinamide Cobeta-adenosyltransferase | ATP + Cobinamide ⇌ Triphosphate + Adenosyl cobinamide | cytosol | 2.5.1.17 | Annotated_BL225C.CDS.8902 or Annotated_BL225C.CDS.9604 | -
adenosylcobyric acid:(R)-1-aminopropan-2-ol ligase (ADP-forming) | ATP + Adenosylcobyric acid + 1-Aminopropan-2-ol ⇌ H+ + Phosphate + ADP + Adenosyl cobinamide | cytosol | 6.3.1.10 | Annotated_BL225C.CDS.8888 | -
rxn04413 | Adenosyl cobinamide + GTP ⇌ H+ + GDP + Adenosyl cobinamide phosphate | cytosol | 2.7.1.156 | Annotated_BL225C.CDS.8905 | -
cobaltochelatase | Co2+ + H2O + ATP + Hydrogenobyrinate diamide ⇌ 2 H+ + Phosphate + ADP + Cob(II)yrinate diamide | cytosol | 6.6.1.2 | Annotated_BL225C.CDS.9635 or Annotated_BL225C.CDS.9636 | -
cob(II)yrinic acid-a,c-diamide:FMN oxidoreductase | 2 Cob(II)yrinate diamide + FMNH2 ⇌ 2 H+ + FMN + 2 Cob(I)yrinate diamide | cytosol | 1.16.8.1 | Annotated_BL225C.CDS.8727 | -
Precorrin 8X 11,12-methylmutase | H+ + Precorrin 8 ⇌ Hydrogenobyrinate | cytosol | 5.4.1.2, 5.4.99.61 | Annotated_BL225C.CDS.9885 | -
precorrin-6A reductase | NADPH + H+ + Cobalt-precorrin 6 ⇌ NADP + Cobalt-precorrin 6B | cytosol | 1.3.1.54 | Annotated_BL225C.CDS.9882 | -
L-Glutamyl-tRNA(Glu) synthetase | tRNA-Glu + H+ + ATP + L-Glutamine → PPi + AMP + L-Glutamyl-tRNA-Glu | cytosol | 6.1.1.17, 6.1.1.24 | Annotated_BL225C.CDS.9865 | -
5-Aminolevulinate hydro-lyase(adding 5-aminolevulinate and | 2 5-Aminolevulinate → 2 H2O + H+ + Porphobilinogen | cytosol | 4.2.1.24 | Annotated_BL225C.CDS.894 | -
Porphobilinogen ammonia-lyase (polymerizing) | H2O + 4 Porphobilinogen → 4 NH3 + Hydroxymethylbilane | cytosol | 2.5.1.61, 4.3.1.8 | Annotated_BL225C.CDS.10040 | -
Hydroxymethylbilane hydro-lyase(cyclizing) | Hydroxymethylbilane ⇌ H2O + UroporphyrinogenIII | cytosol | 4.2.1.75 | Annotated_BL225C.CDS.10041 | -
Uroporphyrinogen-III carboxy-lyase | 4 H+ + UroporphyrinogenIII ⇌ 4 CO2 + CoproporphyrinogenIII | cytosol | 4.1.1.37 | Annotated_BL225C.CDS.10242 | -
Coproporphyrinogen:oxygen oxidoreductase(decarboxylating) | 2 H+ + O2 + CoproporphyrinogenIII ⇌ 2 H2O + 2 CO2 + ProtoporphyrinogenIX | cytosol | 1.3.3.3 | Annotated_BL225C.CDS.1691 | -
Protoporphyrinogen-IX:oxygen oxidoreductase | 3 O2 + 2 ProtoporphyrinogenIX → 6 H2O + 2 Protoporphyrin | cytosol | 1.3.3.4 | unknown gene | -
coproporphyrinogen-III:S-adenosyl-L-methionine | 2 S-Adenosyl-L-methionine + CoproporphyrinogenIII ⇌ 2 CO2 + ProtoporphyrinogenIX + 2 L-Methionine + 2 5'-Deoxyadenosine | cytosol | 1.3.98.3, 1.3.99.22 | Annotated_BL225C.CDS.11700 | -
Nicotinate-nucleotide:dimethylbenzimidazole | Dimethylbenzimidazole + Nicotinate ribonucleotide ⇌ H+ + alpha-Ribazole 5'-phosphate + Niacin | cytosol | 2.4.2.21 | Annotated_BL225C.CDS.8768 | -
alpha-ribazole 5-phosphate phosphatase | H2O + alpha-Ribazole 5'-phosphate → H+ + Phosphate + alpha-Ribazole | cytosol | 3.1.3.73 | unknown gene | -
Uroporphyrinogen I carboxy-lyase | 4 H+ + UroporphyrinogenI ⇌ 4 CO2 + CoproporphyrinogenI | cytosol | 4.1.1.37 | Annotated_BL225C.CDS.10242 | -
L-threonine-O-3-phosphate carboxy-lyase | H+ + L-Threonine phosphate → CO2 + (R)-1-Aminopropan-2-yl phosphate | cytosol | 4.1.1.81 | Annotated_BL225C.CDS.8889 | -

Subsystem: Porphyrin and chlorophyll metabolism